Cardiolipin Biosynthesis CL(16:0/18:0/18:0/18:1(9Z)) (SMP0092587, PW093608)

Organism: Rattus norvegicus
Category: Metabolic

Reactions and transport
1. NADH + Dihydroxyacetone phosphate + Hydrogen Ion => NAD + Glycerol 3-phosphate; catalyst: Glycerol-3-phosphate dehydrogenase [NAD(+)], cytoplasmic (Gpd1l)
2. Palmityl-CoA + Glycerol 3-phosphate => Coenzyme A + LPA(16:0/0:0); catalyst: Glycerol-3-phosphate acyltransferase 2, mitochondrial (Gpat2)
3. Stearoyl-CoA + LPA(16:0/0:0) => Coenzyme A + PA(16:0/18:0); catalyst: 1-acylglycerol-3-phosphate O-acyltransferase 1
4. Transport: PA(16:0/18:0) [Mitochondrial Outer Membrane] => PA(16:0/18:0) [Mitochondrial Inner Membrane]
5. Cytidine triphosphate + PA(16:0/18:0) => CDP-DG(16:0/18:0) + Pyrophosphate; catalyst: Phosphatidate cytidylyltransferase (Cds2); EC 2.7.7.41
6. CDP-DG(16:0/18:0) + Glycerol 3-phosphate => Cytidine monophosphate + PGP(16:0/18:0); catalyst: CDP-diacylglycerol--glycerol-3-phosphate 3-phosphatidyltransferase (Pgs1); EC 2.7.8.5
7. Water + PGP(16:0/18:0) => PG(16:0/18:0) + Phosphate; catalyst: Phosphatidylglycerophosphatase and protein-tyrosine phosphatase 1 (Ptpmt1)
8. CDP-DG(18:0/18:1(9Z)) + PG(16:0/18:0) => Cytidine monophosphate + CL(16:0/18:0/18:0/18:1(9Z)); catalyst: Cardiolipin synthase (CMP-forming) (Crls1)

Linked pathways
Glycolysis via Dihydroxyacetone phosphate

Proteins
Phosphatidate cytidylyltransferase (Cds2, G3V8W2); Phosphatidylglycerophosphatase and protein-tyrosine phosphatase 1 (Ptpmt1, G3V7B6); CDP-diacylglycerol--glycerol-3-phosphate 3-phosphatidyltransferase (Pgs1, D4A5W8); Cardiolipin synthase (CMP-forming) (Crls1, Q5U2V5); Glycerol-3-phosphate dehydrogenase [NAD(+)] (Gpd1l, D3ZAP9); Glycerol-3-phosphate acyltransferase 2, mitochondrial (Gpat2, D3ZI76); 1-acylglycerol-3-phosphate O-acyltransferase 1

Metabolites
CDP-DG(16:0/18:0); CDP-DG(18:0/18:1(9Z)); CL(16:0/18:0/18:0/18:1(9Z)); Coenzyme A; Cytidine monophosphate; Cytidine triphosphate; Dihydroxyacetone phosphate; Glycerol 3-phosphate; Hydrogen Ion; LPA(16:0/0:0); NAD; NADH; PA(16:0/18:0); PG(16:0/18:0); PGP(16:0/18:0); Palmityl-CoA; Phosphate; Pyrophosphate; Stearoyl-CoA; Water

Summary
Cardiolipin (CL) is an important component of the inner mitochondrial membrane where it constitutes about 20% of the total lipid composition. It is essential for the optimal function of numerous enzymes that are involved in mitochondrial energy metabolism (Wikipedia). Cardiolipin biosynthesis occurs mainly in the mitochondria, but there also exists an alternative synthesis route for CDP-diacylglycerol that takes place in the endoplasmic reticulum. This second route may supplement this pathway. All membrane-localized enzymes are coloured dark green in the image. First, dihydroxyacetone phosphate (or glycerone phosphate) from glycolysis is used by the cytosolic enzyme glycerol-3-phosphate dehydrogenase [NAD(+)] to synthesize sn-glycerol 3-phosphate. Second, the mitochondrial outer membrane enzyme glycerol-3-phosphate acyltransferase esterifies an acyl-group to the sn-1 position of sn-glycerol 3-phosphate to form 1-acyl-sn-glycerol 3-phosphate (lysophosphatidic acid or LPA). Third, the enzyme 1-acyl-sn-glycerol-3-phosphate acyltransferase converts LPA into phosphatidic acid (PA or 1,2-diacyl-sn-glycerol 3-phosphate) by esterifying an acyl-group to the sn-2 position of the glycerol backbone. PA is then transferred to the inner mitochondrial membrane to continue cardiolipin synthesis. Fourth, magnesium-dependent phosphatidate cytidylyltransferase catalyzes the conversion of PA into CDP-diacylglycerol. Fifth, CDP-diacylglycerol--glycerol-3-phosphate 3-phosphatidyltransferase synthesizes phosphatidylglycerophosphate (PGP). Sixth, phosphatidylglycerophosphatase and protein-tyrosine phosphatase dephosphorylates PGP to form phosphatidylglycerol (PG). Last, cardiolipin synthase catalyzes the synthesis of cardiolipin by transferring a phosphatidyl group from a second CDP-diacylglycerol to PG. It requires a divalent metal cation cofactor.